One subsystem of AGORA2 Escherichia coli DEC15B, a genome-scale metabolic model of Escherichia coli DEC15B, version 2.01: 133 reactions and 15 genes.

- 10-methyl-trans-undec-2-enoyl-ACP + H+ + NADH => 10-methyl-undecanoyl-ACP + NAD+ in the cytosol. 10-methyl-trans-undec-2-enoyl-ACPNAD+ oxidoreductase (A-specific) (EC 1.3.1.9), encoded by BE29_RS17510. MetaNetX MNXR27722.
- 10-methyl-undecanoyl-ACP + H+ + Malonyl-[acyl-carrier protein] => 12-methyl-3-oxo-tridecanoyl-ACP + acyl carrier protein + CO2 in the cytosol. 10-methyl-undecanoyl-ACPmalonyl-[acyl-carrier-protein] C-acyltransferase (decarboxylating) (EC 2.3.1.41), encoded by BE29_RS18635 and BE29_RS18615. MetaNetX MNXR47572.
- 12-methyl-3-oxo-tridecanoyl-ACP + H+ + NADPH <=> 12-methyl-3-hydroxy-tridecanoyl-ACP + NADP+ in the cytosol. 12-methyl-3-oxo-tridecanoyl-ACPNADP+ oxidoreductase (EC 1.1.1.100), encoded by BE29_RS18625 or BE29_RS01795. MetaNetX MNXR27700.
- acyl carrier protein + CO2 + H2O + Myristoyl-ACP (n-C14:0ACP) + 2 NADP+ => Dodecanoyl-ACP (n-C12:0ACP) + 3 H+ + Malonyl-[acyl-carrier protein] + 2 NADPH in the cytosol. Fatty-acyl-ACP synthase (n-C14:0ACP), reversed, no gene assigned. MetaNetX MNXR55397.
- Dodecanoyl-ACP (n-C12:0ACP) + H+ + Malonyl-[acyl-carrier protein] => 3-Oxotetradecanoyl-[acyl-carrier protein] + acyl carrier protein + CO2 in the cytosol. 3-oxoacyl-[acyl-carrier-protein] synthase (n-C14:0) (EC 2.3.1.41), encoded by (BE29_RS18635 and BE29_RS18615) or BE29_RS11860. MetaNetX MNXR81382.
- 3-Oxotetradecanoyl-[acyl-carrier protein] + H+ + NADPH <=> (R)-3-Hydroxytetradecanoyl-[acyl-carrier protein] + NADP+ in the cytosol. 3-oxoacyl-[acyl-carrier-protein] reductase (n-C14:0) (EC 1.1.1.100), encoded by BE29_RS01795 or BE29_RS18625. MetaNetX MNXR68185.
- (R)-3-Hydroxytetradecanoyl-[acyl-carrier protein] => H2O + trans-Tetradec-2-enoyl-[acyl-carrier protein] in the cytosol. 3-hydroxyacyl-[acyl-carrier-protein] dehydratase (n-C14:0) (EC 4.2.1.59), no gene assigned. MetaNetX MNXR68170.
- H+ + NADH + trans-Tetradec-2-enoyl-[acyl-carrier protein] => Myristoyl-ACP (n-C14:0ACP) + NAD+ in the cytosol. enoyl-[acyl-carrier-protein] reductase (NADH) (n-C14:0) (EC 1.3.1.9), encoded by BE29_RS17510. MetaNetX MNXR68773.
- H+ + Malonyl-[acyl-carrier protein] + Myristoyl-ACP (n-C14:0ACP) => 3-Oxohexadecanoyl-[acyl-carrier protein] + acyl carrier protein + CO2 in the cytosol. 3-oxoacyl-[acyl-carrier-protein] synthase (n-C16:0) (EC 2.3.1.41), encoded by (BE29_RS18615 and BE29_RS18635) or BE29_RS11860. MetaNetX MNXR81383.
- 3-Oxohexadecanoyl-[acyl-carrier protein] + H+ + NADPH <=> R-3-hydroxypalmitoyl-[acyl-carrier protein] + NADP+ in the cytosol. 3-oxoacyl-[acyl-carrier-protein] reductase (n-C16:0) (EC 1.1.1.100), encoded by BE29_RS18625 or BE29_RS01795. MetaNetX MNXR68186.
- R-3-hydroxypalmitoyl-[acyl-carrier protein] => H2O + trans-Hexadec-2-enoyl-[acyl-carrier protein] in the cytosol. 3-hydroxyacyl-[acyl-carrier-protein] dehydratase (n-C16:0) (EC 4.2.1.59), no gene assigned. MetaNetX MNXR68172.
- H+ + NADH + trans-Hexadec-2-enoyl-[acyl-carrier protein] => NAD+ + Palmitoyl-ACP (n-C16:0ACP) in the cytosol. enoyl-[acyl-carrier-protein] reductase (NADH) (n-C16:0) (EC 1.3.1.9), encoded by BE29_RS17510. MetaNetX MNXR74372.
- H+ + Malonyl-[acyl-carrier protein] + Palmitoyl-ACP (n-C16:0ACP) => 3-Oxooctadecanoyl-[acyl-carrier protein] + acyl carrier protein + CO2 in the cytosol. 3-oxoacyl-[acyl-carrier-protein] synthase (n-C18:0) (EC 2.3.1.41), encoded by BE29_RS18615 and BE29_RS18635. MetaNetX MNXR79893.
- 3-Oxooctadecanoyl-[acyl-carrier protein] + H+ + NADPH <=> (R)-3-Hydroxyoctadecanoyl-[acyl-carrier protein] + NADP+ in the cytosol. 3-oxoacyl-[acyl-carrier-protein] reductase (n-C18:0) (EC 1.1.1.100), encoded by BE29_RS01795 or BE29_RS18625. MetaNetX MNXR27735.
- (R)-3-Hydroxyoctadecanoyl-[acyl-carrier protein] => H2O + trans-octadec-2-enoyl-[acyl-carrier protein] in the cytosol. 3-hydroxyacyl-[acyl-carrier-protein] dehydratase (n-C18:0) (EC 4.2.1.59), no gene assigned. MetaNetX MNXR27736.
- H+ + NADH + trans-octadec-2-enoyl-[acyl-carrier protein] => NAD+ + Octadecanoyl-ACP (n-C18:0ACP) in the cytosol. enoyl-[acyl-carrier-protein] reductase (NADH) (n-C18:0) (EC 1.3.1.9), encoded by BE29_RS17510. MetaNetX MNXR27738.
- H+ + Malonyl-[acyl-carrier protein] + Octanoyl-ACP (n-C8:0ACP) => 3-Oxodecanoyl-[acyl-carrier protein] + acyl carrier protein + CO2 in the cytosol. 3-oxoacyl-[acyl-carrier-protein] synthase (n-C10:0) (EC 2.3.1.41), encoded by (BE29_RS18615 and BE29_RS18635) or BE29_RS11860. MetaNetX MNXR81380.
- 3-Oxodecanoyl-[acyl-carrier protein] + H+ + NADPH <=> (R)-3-Hydroxydecanoyl-[acyl-carrier protein] + NADP+ in the cytosol. 3-oxoacyl-[acyl-carrier-protein] reductase (n-C10:0) (EC 1.1.1.100), encoded by BE29_RS18625 or BE29_RS01795. MetaNetX MNXR68183.
- (R)-3-Hydroxydecanoyl-[acyl-carrier protein] => H2O + trans-Dec-2-enoyl-[acyl-carrier protein] in the cytosol. 3-hydroxyacyl-[acyl-carrier-protein] dehydratase (n-C10:0) (EC 4.2.1.59), no gene assigned. MetaNetX MNXR68167.
- H+ + NADH + trans-Dec-2-enoyl-[acyl-carrier protein] => Decanoyl-ACP (n-C10:0ACP) + NAD+ in the cytosol. enoyl-[acyl-carrier-protein] reductase (NADH) (n-C10:0) (EC 1.3.1.9), encoded by BE29_RS17510. MetaNetX MNXR68768.
- Decanoyl-ACP (n-C10:0ACP) + H+ + Malonyl-[acyl-carrier protein] => 3-Oxododecanoyl-[acyl-carrier protein] + acyl carrier protein + CO2 in the cytosol. 3-oxoacyl-[acyl-carrier-protein] synthase (n-C12:0) (EC 2.3.1.41), encoded by (BE29_RS18615 and BE29_RS18635) or BE29_RS11860. MetaNetX MNXR81381.
- 3-Oxododecanoyl-[acyl-carrier protein] + H+ + NADPH <=> (R)-3-Hydroxydodecanoyl-[acyl-carrier protein] + NADP+ in the cytosol. 3-oxoacyl-[acyl-carrier-protein] reductase (n-C12:0) (EC 1.1.1.100), encoded by BE29_RS18625 or BE29_RS01795. MetaNetX MNXR68184.
- (R)-3-Hydroxydodecanoyl-[acyl-carrier protein] => H2O + trans-Dodec-2-enoyl-[acyl-carrier protein] in the cytosol. 3-hydroxyacyl-[acyl-carrier-protein] dehydratase (n-C12:0) (EC 4.2.1.59), no gene assigned. MetaNetX MNXR68168.
- H+ + NADH + trans-Dodec-2-enoyl-[acyl-carrier protein] => Dodecanoyl-ACP (n-C12:0ACP) + NAD+ in the cytosol. enoyl-[acyl-carrier-protein] reductase (NADH) (n-C12:0) (EC 1.3.1.9), encoded by BE29_RS17510. MetaNetX MNXR68770.
- 10-methyl-dodecanoyl-ACP + H+ + Malonyl-[acyl-carrier protein] => 12-methyl-3-oxo-tetra-decanoyl-ACP + acyl carrier protein + CO2 in the cytosol. 10-methyl-dodecanoyl-ACPmalonyl-[acyl-carrier-protein] C-acyltransferase (decarboxylating) (EC 2.3.1.41), encoded by BE29_RS18635 and BE29_RS18615. MetaNetX MNXR47558.
- 12-methyl-3-oxo-tetra-decanoyl-ACP + H+ + NADPH <=> 12-methyl-3-hydroxy-tetra-decanoyl-ACP + NADP+ in the cytosol. 12-methyl-3-oxo-tetra-decanoyl-ACPNADP+ oxidoreductase (EC 1.1.1.100), encoded by BE29_RS18625 or BE29_RS01795. MetaNetX MNXR27650.
- 12-methyl-3-hydroxy-tetra-decanoyl-ACP => 12-methyl-trans-tetra-dec-2-enoyl-ACP + H2O in the cytosol. 12-methyl-3-hydroxy-tetra-decanoyl-ACP hydro-lyase (EC 4.2.1.59), no gene assigned. MetaNetX MNXR27651.
- 12-methyl-trans-tetra-dec-2-enoyl-ACP + H+ + NADH => 12-methyl-tetra-decanoyl-ACP + NAD+ in the cytosol. 12-methyl-trans-tetra-dec-2-enoyl-ACPNAD+ oxidoreductase (A-specific) (EC 1.3.1.9), encoded by BE29_RS17510. MetaNetX MNXR27711.
- 12-methyl-tetra-decanoyl-ACP + H+ + Malonyl-[acyl-carrier protein] => 14-methyl-3-oxo-hexa-decanoyl-ACP + acyl carrier protein + CO2 in the cytosol. 12-methyl-tetra-decanoyl-ACPmalonyl-[acyl-carrier-protein] C-acyltransferase (decarboxylating) (EC 2.3.1.41), encoded by BE29_RS18635 and BE29_RS18615. MetaNetX MNXR47559.
- 14-methyl-3-oxo-hexa-decanoyl-ACP + H+ + NADPH <=> 14-methyl-3-hydroxy-hexa-decanoyl-ACP + NADP+ in the cytosol. 14-methyl-3-oxo-hexa-decanoyl-ACPNADP+ oxidoreductase (EC 1.1.1.100), encoded by BE29_RS01795 or BE29_RS18625. MetaNetX MNXR27654.
- 14-methyl-3-hydroxy-hexa-decanoyl-ACP => 14-methyl-trans-hexa-dec-2-enoyl-ACP + H2O in the cytosol. 14-methyl-3-hydroxy-hexa-decanoyl-ACP hydro-lyase (EC 4.2.1.59), no gene assigned. MetaNetX MNXR27655.
- 14-methyl-trans-hexa-dec-2-enoyl-ACP + H+ + NADH => 14-methyl-hexa-decanoyl-ACP + NAD+ in the cytosol. 14-methyl-trans-hexa-dec-2-enoyl-ACPNAD+ oxidoreductase (A-specific) (EC 1.3.1.9), encoded by BE29_RS17510. MetaNetX MNXR27712.
- 11-methyl-dodecanoyl-ACP + H+ + Malonyl-[acyl-carrier protein] => 13-methyl-3-oxo-tetra-decanoyl-ACP + acyl carrier protein + CO2 in the cytosol. 11-methyl-dodecanoyl-ACPmalonyl-[acyl-carrier-protein] C-acyltransferase (decarboxylating) (EC 2.3.1.41), encoded by BE29_RS18635 and BE29_RS18615. MetaNetX MNXR47565.
- 13-methyl-3-oxo-tetra-decanoyl-ACP + H+ + NADPH <=> 13-methyl-3-hydroxy-tetra-decanoyl-ACP + NADP+ in the cytosol. 13-methyl-3-oxo-tetra-decanoyl-ACPNADP+ oxidoreductase (EC 1.1.1.100), encoded by BE29_RS01795 or BE29_RS18625. MetaNetX MNXR27675.
- 13-methyl-3-hydroxy-tetra-decanoyl-ACP => 13-methyl-trans-tetra-dec-2-enoyl-ACP + H2O in the cytosol. 13-methyl-3-hydroxy-tetra-decanoyl-ACP hydro-lyase (EC 4.2.1.59), no gene assigned. MetaNetX MNXR27676.
- 13-methyl-trans-tetra-dec-2-enoyl-ACP + H+ + NADH => 13-methyl-tetra-decanoyl-ACP + NAD+ in the cytosol. 13-methyl-trans-tetra-dec-2-enoyl-ACPNAD+ oxidoreductase (A-specific) (EC 1.3.1.9), encoded by BE29_RS17510. MetaNetX MNXR27717.
- 13-methyl-tetra-decanoyl-ACP + H+ + Malonyl-[acyl-carrier protein] => 15-methyl-3-oxo-hexa-decanoyl-ACP + acyl carrier protein + CO2 in the cytosol. 13-methyl-tetra-decanoyl-ACPmalonyl-[acyl-carrier-protein] C-acyltransferase (decarboxylating) (EC 2.3.1.41), encoded by BE29_RS18635 and BE29_RS18615. MetaNetX MNXR47566.
- 15-methyl-3-oxo-hexa-decanoyl-ACP + H+ + NADPH <=> 15-methyl-3-hydroxy-hexa-decanoyl-ACP + NADP+ in the cytosol. 15-methyl-3-oxo-hexa-decanoyl-ACPNADP+ oxidoreductase (EC 1.1.1.100), encoded by BE29_RS01795 or BE29_RS18625. MetaNetX MNXR27679.
- 15-methyl-3-hydroxy-hexa-decanoyl-ACP => 15-methyl-trans-hexa-dec-2-enoyl-ACP + H2O in the cytosol. 15-methyl-3-hydroxy-hexa-decanoyl-ACP hydro-lyase (EC 4.2.1.59), no gene assigned. MetaNetX MNXR27680.
- 15-methyl-trans-hexa-dec-2-enoyl-ACP + H+ + NADH => 15-methyl-hexa-decanoyl-ACP + NAD+ in the cytosol. 15-methyl-trans-hexa-dec-2-enoyl-ACPNAD+ oxidoreductase (A-specific) (EC 1.3.1.9), encoded by BE29_RS17510. MetaNetX MNXR27718.
- 12-methyl-tridecanoyl-ACP + H+ + Malonyl-[acyl-carrier protein] => 14-methyl-3-oxo-pentadecanoyl-ACP + acyl carrier protein + CO2 in the cytosol. 12-methyl-tridecanoyl-ACPmalonyl-[acyl-carrier-protein] C-acyltransferase (decarboxylating) (EC 2.3.1.41), encoded by BE29_RS18635 and BE29_RS18615. MetaNetX MNXR47573.
- 14-methyl-3-oxo-pentadecanoyl-ACP + H+ + NADPH <=> 14-methyl-3-hydroxy-pentadecanoyl-ACP + NADP+ in the cytosol. 14-methyl-3-oxo-pentadecanoyl-ACPNADP+ oxidoreductase (EC 1.1.1.100), encoded by BE29_RS01795 or BE29_RS18625. MetaNetX MNXR27704.
- 2-methylpropionyl-ACP,isobutyryl-ACP + H+ + Malonyl-[acyl-carrier protein] => 4-methyl-3-oxo-pentanoyl-ACP + acyl carrier protein + CO2 in the cytosol. 2-methylpropionyl-ACPmalonyl-[acyl-carrier-protein] C-acyltransferase (decarboxylating) (EC 2.3.1.41), encoded by BE29_RS18615 and BE29_RS18635. MetaNetX MNXR47568.
- 4-methyl-3-oxo-pentanoyl-ACP + H+ + NADPH <=> 4-methyl-3-hydroxy-pentanoyl-ACP + NADP+ in the cytosol. 4-methyl-3-oxo-pentanoyl-ACPNADP+ oxidoreductase (EC 1.1.1.100), encoded by BE29_RS18625 or BE29_RS01795. MetaNetX MNXR27684.
- 3-methylbutanoyl-ACP,isovaleryl-ACP + H+ + Malonyl-[acyl-carrier protein] => 5-methyl-3-oxo-hexanoyl-ACP + acyl carrier protein + CO2 in the cytosol. 3-methylbutanoyl-ACPmalonyl-[acyl-carrier-protein] C-acyltransferase (decarboxylating) (EC 2.3.1.41), encoded by BE29_RS18635 and BE29_RS18615. MetaNetX MNXR47561.
- 5-methyl-3-oxo-hexanoyl-ACP + H+ + NADPH <=> 5-methyl-3-hydroxy-hexanoyl-ACP + NADP+ in the cytosol. 5-methyl-3-oxo-hexanoyl-ACPNADP+ oxidoreductase (EC 1.1.1.100), encoded by BE29_RS18625 or BE29_RS01795. MetaNetX MNXR27659.
- 5-methyl-3-hydroxy-hexanoyl-ACP => 5-methyl-trans-hex-2-enoyl-ACP + H2O in the cytosol. 5-methyl-3-hydroxy-hexanoyl-ACP hydro-lyase (EC 4.2.1.59), no gene assigned. MetaNetX MNXR27660.
- 5-methyl-trans-hex-2-enoyl-ACP + H+ + NADH => 5-methyl-hexanoyl-ACP + NAD+ in the cytosol. 5-methyl-trans-hex-2-enoyl-ACPNAD+ oxidoreductase (A-specific) (EC 1.3.1.9), encoded by BE29_RS17510. MetaNetX MNXR27713.
- 5-methyl-hexanoyl-ACP + H+ + Malonyl-[acyl-carrier protein] => 7-methyl-3-oxo-octanoyl-ACP + acyl carrier protein + CO2 in the cytosol. 5-methyl-hexanoyl-ACPmalonyl-[acyl-carrier-protein] C-acyltransferase (decarboxylating) (EC 2.3.1.41), encoded by BE29_RS18615 and BE29_RS18635. MetaNetX MNXR47562.
- 7-methyl-3-oxo-octanoyl-ACP + H+ + NADPH <=> 7-methyl-3-hydroxy-octanoyl-ACP + NADP+ in the cytosol. 7-methyl-3-oxo-octanoyl-ACPNADP+ oxidoreductase (EC 1.1.1.100), encoded by BE29_RS01795 or BE29_RS18625. MetaNetX MNXR27663.
- 7-methyl-3-hydroxy-octanoyl-ACP => 7-methyl-trans-oct-2-enoyl-ACP + H2O in the cytosol. 7-methyl-3-hydroxy-octanoyl-ACP hydro-lyase (EC 4.2.1.59), no gene assigned. MetaNetX MNXR27664.
- 7-methyl-trans-oct-2-enoyl-ACP + H+ + NADH => 7-methyl-octanoyl-ACP + NAD+ in the cytosol. 7-methyl-trans-oct-2-enoyl-ACPNAD+ oxidoreductase (A-specific) (EC 1.3.1.9), encoded by BE29_RS17510. MetaNetX MNXR27714.
- 7-methyl-octanoyl-ACP + H+ + Malonyl-[acyl-carrier protein] => 9-methyl-3-oxo-decanoyl-ACP + acyl carrier protein + CO2 in the cytosol. 7-methyl-octanoyl-ACPmalonyl-[acyl-carrier-protein] C-acyltransferase (decarboxylating) (EC 2.3.1.41), encoded by BE29_RS18635 and BE29_RS18615. MetaNetX MNXR47563.
- 9-methyl-3-oxo-decanoyl-ACP + H+ + NADPH <=> 9-methyl-3-hydroxy-decanoyl-ACP + NADP+ in the cytosol. 9-methyl-3-oxo-decanoyl-ACPNADP+ oxidoreductase (EC 1.1.1.100), encoded by BE29_RS18625 or BE29_RS01795. MetaNetX MNXR27667.
- 9-methyl-3-hydroxy-decanoyl-ACP => 9-methyl-trans-dec-2-enoyl-ACP + H2O in the cytosol. 9-methyl-3-hydroxy-decanoyl-ACP hydro-lyase (EC 4.2.1.59), no gene assigned. MetaNetX MNXR27668.
- 9-methyl-trans-dec-2-enoyl-ACP + H+ + NADH => 9-methyl-decanoyl-ACP + NAD+ in the cytosol. 9-methyl-trans-dec-2-enoyl-ACPNAD+ oxidoreductase (A-specific) (EC 1.3.1.9), encoded by BE29_RS17510. MetaNetX MNXR27715.
- 9-methyl-decanoyl-ACP + H+ + Malonyl-[acyl-carrier protein] => 11-methyl-3-oxo-dodecanoyl-ACP + acyl carrier protein + CO2 in the cytosol. 9-methyl-decanoyl-ACPmalonyl-[acyl-carrier-protein] C-acyltransferase (decarboxylating) (EC 2.3.1.41), encoded by BE29_RS18615 and BE29_RS18635. MetaNetX MNXR47564.
- 11-methyl-3-oxo-dodecanoyl-ACP + H+ + NADPH <=> 11-methyl-3-hydroxy-dodecanoyl-ACP + NADP+ in the cytosol. 11-methyl-3-oxo-dodecanoyl-ACPNADP+ oxidoreductase (EC 1.1.1.100), encoded by BE29_RS18625 or BE29_RS01795. MetaNetX MNXR27671.
- 11-methyl-3-hydroxy-dodecanoyl-ACP => 11-methyl-trans-dodec-2-enoyl-ACP + H2O in the cytosol. 11-methyl-3-hydroxy-dodecanoyl-ACP hydro-lyase (EC 4.2.1.59), no gene assigned. MetaNetX MNXR27672.
- 11-methyl-trans-dodec-2-enoyl-ACP + H+ + NADH => 11-methyl-dodecanoyl-ACP + NAD+ in the cytosol. 11-methyl-trans-dodec-2-enoyl-ACPNAD+ oxidoreductase (A-specific) (EC 1.3.1.9), encoded by BE29_RS17510. MetaNetX MNXR27716.
- 2-methylbutanoyl-ACP,2-methylbutyryl-ACP + H+ + Malonyl-[acyl-carrier protein] => 4-methyl-3-oxo-hexanoyl-ACP + acyl carrier protein + CO2 in the cytosol. 4-methyl-3-oxo-hexanoyl-ACPmalonyl-[acyl-carrier-protein] C-acyltransferase (decarboxylating) (EC 2.3.1.41), encoded by BE29_RS18615 and BE29_RS18635. MetaNetX MNXR47554.
- 4-methyl-3-oxo-hexanoyl-ACP + H+ + NADPH <=> 4-methyl-3-hydroxy-hexanoyl-ACP + NADP+ in the cytosol. 4-methyl-3-oxo-hexanoyl-ACPNADP+ oxidoreductase (EC 1.1.1.100), encoded by BE29_RS01795 or BE29_RS18625. MetaNetX MNXR27634.
- 4-methyl-3-hydroxy-hexanoyl-ACP => 4-methyl-trans-hex-2-enoyl-ACP + H2O in the cytosol. 4-methyl-3-hydroxy-hexanoyl-ACP hydro-lyase (EC 4.2.1.59), no gene assigned. MetaNetX MNXR27635.
- 4-methyl-trans-hex-2-enoyl-ACP + H+ + NADH => 4-methyl-hexanoyl-ACP + NAD+ in the cytosol. 4-methyl-trans-hex-2-enoyl-ACPNAD+ oxidoreductase (A-specific) (EC 1.3.1.9), encoded by BE29_RS17510. MetaNetX MNXR27707.
- 4-methyl-hexanoyl-ACP + H+ + Malonyl-[acyl-carrier protein] => 6-methyl-3-oxo-octanoyl-ACP + acyl carrier protein + CO2 in the cytosol. 4-methyl-hexanoyl-ACPmalonyl-[acyl-carrier-protein] C-acyltransferase (decarboxylating) (EC 2.3.1.41), encoded by BE29_RS18615 and BE29_RS18635. MetaNetX MNXR47555.
- 6-methyl-3-oxo-octanoyl-ACP + H+ + NADPH <=> 6-methyl-3-hydroxy-octanoyl-ACP + NADP+ in the cytosol. 6-methyl-3-oxo-octanoyl-ACPNADP+ oxidoreductase (EC 1.1.1.100), encoded by BE29_RS18625 or BE29_RS01795. MetaNetX MNXR27638.
- 6-methyl-3-hydroxy-octanoyl-ACP => 6-methyl-trans-oct-2-enoyl-ACP + H2O in the cytosol. 6-methyl-3-hydroxy-octanoyl-ACP hydro-lyase (EC 4.2.1.59), no gene assigned. MetaNetX MNXR27639.
- 6-methyl-trans-oct-2-enoyl-ACP + H+ + NADH => 6-methyl-octanoyl-ACP + NAD+ in the cytosol. 6-methyl-trans-oct-2-enoyl-ACPNAD+ oxidoreductase (A-specific) (EC 1.3.1.9), encoded by BE29_RS17510. MetaNetX MNXR27708.
- 6-methyl-octanoyl-ACP + H+ + Malonyl-[acyl-carrier protein] => 8-methyl-3-oxo-decanoyl-ACP + acyl carrier protein + CO2 in the cytosol. 6-methyl-octanoyl-ACPmalonyl-[acyl-carrier-protein] C-acyltransferase (decarboxylating) (EC 2.3.1.41), encoded by BE29_RS18615 and BE29_RS18635. MetaNetX MNXR47556.
- 8-methyl-3-oxo-decanoyl-ACP + H+ + NADPH <=> 8-methyl-3-hydroxy-decanoyl-ACP + NADP+ in the cytosol. 8-methyl-3-oxo-decanoyl-ACPNADP+ oxidoreductase (EC 1.1.1.100), encoded by BE29_RS01795 or BE29_RS18625. MetaNetX MNXR27642.
- 8-methyl-3-hydroxy-decanoyl-ACP => 8-methyl-trans-dec-2-enoyl-ACP + H2O in the cytosol. 8-methyl-3-hydroxy-decanoyl-ACP hydro-lyase (EC 4.2.1.59), no gene assigned. MetaNetX MNXR27643.
- 8-methyl-trans-dec-2-enoyl-ACP + H+ + NADH => 8-methyl-decanoyl-ACP + NAD+ in the cytosol. 8-methyl-trans-dec-2-enoyl-ACPNAD+ oxidoreductase (A-specific) (EC 1.3.1.9), encoded by BE29_RS17510. MetaNetX MNXR27709.
- 8-methyl-decanoyl-ACP + H+ + Malonyl-[acyl-carrier protein] => 10-methyl-3-oxo-dodecanoyl-ACP + acyl carrier protein + CO2 in the cytosol. 8-methyl-decanoyl-ACPmalonyl-[acyl-carrier-protein] C-acyltransferase (decarboxylating) (EC 2.3.1.41), encoded by BE29_RS18635 and BE29_RS18615. MetaNetX MNXR47557.
- 10-methyl-3-oxo-dodecanoyl-ACP + H+ + NADPH <=> 10-methyl-3-hydroxy-dodecanoyl-ACP + NADP+ in the cytosol. 10-methyl-3-oxo-dodecanoyl-ACPNADP+ oxidoreductase (EC 1.1.1.100), encoded by BE29_RS01795 or BE29_RS18625. MetaNetX MNXR27646.
- 10-methyl-3-hydroxy-dodecanoyl-ACP => 10-methyl-trans-dodec-2-enoyl-ACP + H2O in the cytosol. 10-methyl-3-hydroxy-dodecanoyl-ACP hydro-lyase (EC 4.2.1.59), no gene assigned. MetaNetX MNXR27647.
- 10-methyl-trans-dodec-2-enoyl-ACP + H+ + NADH => 10-methyl-dodecanoyl-ACP + NAD+ in the cytosol. 10-methyl-trans-dodec-2-enoyl-ACPNAD+ oxidoreductase (A-specific) (EC 1.3.1.9), encoded by BE29_RS17510. MetaNetX MNXR27710.
- 4-methyl-pentanoyl-ACP + H+ + Malonyl-[acyl-carrier protein] => 6-methyl-3-oxo-heptanoyl-ACP + acyl carrier protein + CO2 in the cytosol. 4-methyl-pentanoyl-ACPmalonyl-[acyl-carrier-protein] C-acyltransferase (decarboxylating) (EC 2.3.1.41), encoded by BE29_RS18635 and BE29_RS18615. MetaNetX MNXR47569.
- 6-methyl-3-oxo-heptanoyl-ACP + H+ + NADPH <=> 6-methyl-3-hydroxy-heptanoyl-ACP + NADP+ in the cytosol. 6-methyl-3-oxo-heptanoyl-ACPNADP+ oxidoreductase (EC 1.1.1.100), encoded by BE29_RS01795 or BE29_RS18625. MetaNetX MNXR27688.
- Butyryl-ACP (n-C4:0ACP) + H+ + Malonyl-[acyl-carrier protein] => 3-Oxohexanoyl-[acyl-carrier protein] + acyl carrier protein + CO2 in the cytosol. 3-oxoacyl-[acyl-carrier-protein] synthase (n-C6:0) (EC 2.3.1.41), encoded by (BE29_RS18615 and BE29_RS18635) or BE29_RS11860. MetaNetX MNXR81385.
- 3-Oxohexanoyl-[acyl-carrier protein] + H+ + NADPH <=> (R)-3-Hydroxyhexanoyl-[acyl-carrier protein] + NADP+ in the cytosol. 3-oxoacyl-[acyl-carrier-protein] reductase (n-C6:0) (EC 1.1.1.100), encoded by BE29_RS18625 or BE29_RS01795. MetaNetX MNXR68190.
- (R)-3-Hydroxyhexanoyl-[acyl-carrier protein] => H2O + trans-Hex-2-enoyl-[acyl-carrier protein] in the cytosol. 3-hydroxyacyl-[acyl-carrier-protein] dehydratase (n-C6:0) (EC 4.2.1.59), no gene assigned. MetaNetX MNXR68177.
- H+ + NADH + trans-Hex-2-enoyl-[acyl-carrier protein] => Hexanoyl-ACP (n-C6:0ACP) + NAD+ in the cytosol. enoyl-[acyl-carrier-protein] reductase (NADH) (n-C6:0) (EC 1.3.1.9), encoded by BE29_RS17510. MetaNetX MNXR68780.
- H+ + Hexanoyl-ACP (n-C6:0ACP) + Malonyl-[acyl-carrier protein] => 3-Oxooctanoyl-[acyl-carrier protein] + acyl carrier protein + CO2 in the cytosol. 3-oxoacyl-[acyl-carrier-protein] synthase (n-C8:0) (EC 2.3.1.41), encoded by (BE29_RS18635 and BE29_RS18615) or BE29_RS11860. MetaNetX MNXR81386.
- 3-Oxooctanoyl-[acyl-carrier protein] + H+ + NADPH <=> (R)-3-Hydroxyoctanoyl-[acyl-carrier protein] + NADP+ in the cytosol. 3-oxoacyl-[acyl-carrier-protein] reductase (n-C8:0) (EC 1.1.1.100), encoded by BE29_RS18625 or BE29_RS01795. MetaNetX MNXR68191.
- (R)-3-Hydroxyoctanoyl-[acyl-carrier protein] => H2O + trans-Oct-2-enoyl-[acyl-carrier protein] in the cytosol. 3-hydroxyacyl-[acyl-carrier-protein] dehydratase (n-C8:0) (EC 4.2.1.59), no gene assigned. MetaNetX MNXR68178.
- H+ + NADH + trans-Oct-2-enoyl-[acyl-carrier protein] => NAD+ + Octanoyl-ACP (n-C8:0ACP) in the cytosol. enoyl-[acyl-carrier-protein] reductase (NADH) (n-C8:0) (EC 1.3.1.9), encoded by BE29_RS17510. MetaNetX MNXR68782.
- 6-methyl-heptanoyl-ACP + H+ + Malonyl-[acyl-carrier protein] => 8-methyl-3-oxo-nonanoyl-ACP + acyl carrier protein + CO2 in the cytosol. 6-methyl-heptanoyl-ACPmalonyl-[acyl-carrier-protein] C-acyltransferase (decarboxylating) (EC 2.3.1.41), encoded by BE29_RS18635 and BE29_RS18615. MetaNetX MNXR47570.
- 8-methyl-3-oxo-nonanoyl-ACP + H+ + NADPH <=> 8-methyl-3-hydroxy-nonanoyl-ACP + NADP+ in the cytosol. 8-methyl-3-oxo-nonanoyl-ACPNADP+ oxidoreductase (EC 1.1.1.100), encoded by BE29_RS01795 or BE29_RS18625. MetaNetX MNXR27692.
- 8-methyl-nonanoyl-ACP + H+ + Malonyl-[acyl-carrier protein] => 10-methyl-3-oxo-undecanoyl-ACP + acyl carrier protein + CO2 in the cytosol. 8-methyl-nonanoyl-ACPmalonyl-[acyl-carrier-protein] C-acyltransferase (decarboxylating) (EC 2.3.1.41), encoded by BE29_RS18635 and BE29_RS18615. MetaNetX MNXR47571.
- 10-methyl-3-oxo-undecanoyl-ACP + H+ + NADPH <=> 10-methyl-3-hydroxy-undecanoyl-ACP + NADP+ in the cytosol. 10-methyl-3-oxo-undecanoyl-ACPNADP+ oxidoreductase (EC 1.1.1.100), encoded by BE29_RS01795 or BE29_RS18625. MetaNetX MNXR27696.
- Acetyl-ACP + H+ + Malonyl-[acyl-carrier protein] => acyl carrier protein + Acetoacetyl-ACP + CO2 in the cytosol. beta-ketoacyl-ACP synthase (EC 2.3.1.41), encoded by (BE29_RS18615 and BE29_RS18635) or BE29_RS11860. MetaNetX MNXR83172.
- Acetoacetyl-ACP + H+ + NADPH <=> (3R)-3-Hydroxyacyl-[acyl-carrier protein] + NADP+ in the cytosol. 3-oxoacyl-[acyl-carrier-protein] reductase (n-C4:0) (EC 1.1.1.100), encoded by BE29_RS01795 or BE29_RS18625. MetaNetX MNXR74285.
- (3R)-3-Hydroxyacyl-[acyl-carrier protein] => But-2-enoyl-[acyl-carrier protein] + H2O in the cytosol. 3-hydroxyacyl-[acyl-carrier-protein] dehydratase (n-C4:0) (EC 4.2.1.59), no gene assigned. MetaNetX MNXR71008.
- But-2-enoyl-[acyl-carrier protein] + H+ + NADH => Butyryl-ACP (n-C4:0ACP) + NAD+ in the cytosol. enoyl-[acyl-carrier-protein] reductase (NADH) (n-C4:0) (EC 1.3.1.9), encoded by BE29_RS17510.
- 12-methyl-trans-tridec-2-enoyl-ACP + H+ + NADH => 12-methyl-tridecanoyl-ACP + NAD+ in the cytosol. 12-methyl-trans-tridec-2-enoyl-ACPNAD+ oxidoreductase (A-specific) (EC 1.3.1.9), encoded by BE29_RS17510. MetaNetX MNXR27723.
- 14-methyl-trans-pentadec-2-enoyl-ACP + H+ + NADH => 14-methyl-pentadecanoyl-ACP + NAD+ in the cytosol. 14-methyl-trans-pentadec-2-enoyl-ACPNAD+ oxidoreductase (A-specific) (EC 1.3.1.9), encoded by BE29_RS17510. MetaNetX MNXR27724.
- 4-methyl-trans-pent-2-enoyl-ACP + H+ + NADH => 4-methyl-pentanoyl-ACP + NAD+ in the cytosol. 4-methyl-trans-pent-2-enoyl-ACPNAD+ oxidoreductase (A-specific) (EC 1.3.1.9), encoded by BE29_RS17510. MetaNetX MNXR27719.
- 6-methyl-trans-hept-2-enoyl-ACP + H+ + NADH => 6-methyl-heptanoyl-ACP + NAD+ in the cytosol. 6-methyl-trans-hept-2-enoyl-ACPNAD+ oxidoreductase (A-specific) (EC 1.3.1.9), encoded by BE29_RS17510. MetaNetX MNXR27720.
- 8-methyl-trans-non-2-enoyl-ACP + H+ + NADH => 8-methyl-nonanoyl-ACP + NAD+ in the cytosol. 8-methyl-trans-non-2-enoyl-ACPNAD+ oxidoreductase (A-specific) (EC 1.3.1.9), encoded by BE29_RS17510. MetaNetX MNXR27721.
- 2-Methylprop-2-enoyl-CoA + H2O => (S)-3-Hydroxyisobutyryl-CoA in the cytosol. 3-hydroxyacyl-CoA dehydratase (3-hydroxyisobutyryl-CoA) (EC 4.2.1.17), encoded by BE29_RS03900 or BE29_RS11780. MetaNetX MNXR32870.
- (R)-3-hydroxybutanoyl-CoA(4-) <=> crotonoyl-CoA(4-) + H2O in the cytosol. 3-hydroxyacyl-CoA ((R)-3-hydroxybutanoyl-CoA) (EC 4.2.1.55), encoded by BE29_RS01805. MetaNetX MNXR154.
- (S)-3-hydroxybutanoyl-CoA(4-) <=> crotonoyl-CoA(4-) + H2O in the cytosol. 3-hydroxyacyl-CoA dehydratase (3-hydroxybutanoyl-CoA) (EC 4.2.1.17), encoded by BE29_RS03900 or BE29_RS11780. MetaNetX MNXR1863.
- 2-methylcrotonoyl-CoA(4-) + H2O <=> (2S,3S)-3-hydroxy-2-methylbutanoyl-CoA(4-) in the cytosol. 2-Methylprop-2-enoyl-CoA (2-Methylbut-2-enoyl-CoA) (EC 4.2.1.17), encoded by BE29_RS11780 or BE29_RS03900. MetaNetX MNXR1873.
- (2S,3S)-3-hydroxy-2-methylbutanoyl-CoA(4-) + NAD+ <=> 2-methylacetoacetyl-CoA(4-) + H+ + NADH in the cytosol. 3-hydroxyacyl-CoA dehydrogenase (2-Methylacetoacetyl-CoA) (EC 1.1.1.35), encoded by (unknown gene and (BE29_RS03900 or BE29_RS11780)) or (BE29_RS03900 or BE29_RS11780). MetaNetX MNXR2909.
- ATP + CoA + tetradecanoate (n-C14:0) => AMP + Diphosphate + Tetradecanoyl-CoA (n-C14:0CoA) in the cytosol. Fatty-Acid- Coenzyme A Ligase (Tetradecanoate) (EC 6.2.1.3), encoded by BE29_RS08440 or BE29_RS14790 or WP_001295492.1.
- ATP + CoA + Hexadecanoate (n-C16:0) => AMP + Palmitoyl-CoA (n-C16:0CoA) + Diphosphate in the cytosol. C160 Fatty Acid Activation (EC 6.2.1.3), encoded by BE29_RS08440 or WP_001295492.1 or BE29_RS14790.
- ATP + CoA + Hexadecenoate (n-C16:1) <=> AMP + Hexadecenoyl-CoA (n-C16:1CoA) + Diphosphate in the cytosol. Fatty-Acid- Coenzyme A Ligase (Hexadecenoate), encoded by BE29_RS08440 or WP_001295492.1 or BE29_RS14790. MetaNetX MNXR99156.
- ATP + CoA + octadecanoate (n-C18:0) => AMP + Diphosphate + Stearoyl-CoA (n-C18:0CoA) in the cytosol. C180 Fatty Acid Activation (EC 6.2.1.3), encoded by BE29_RS08440 or WP_001295492.1 or BE29_RS14790.
- ATP + CoA + octadecenoate (n-C18:1) => AMP + Octadecenoyl-CoA (n-C18:1CoA) + Diphosphate in the cytosol. C181 Fatty Acid Activation (EC 6.2.1.3), encoded by BE29_RS14790 or WP_001295492.1 or BE29_RS08440.
- ATP + CoA + Fatty acid (Anteiso-C15:0) <=> fa4coa,Anteiso-C15:0 CoA Anteisopentadecanoyl-CoA + AMP + Diphosphate in the cytosol. fatty-acid--CoA ligase (ANTEISO15) (EC 6.2.1.3), encoded by BE29_RS14790 or WP_001295492.1 or BE29_RS08440. MetaNetX MNXR27602.
- ATP + CoA + Fatty acid (Anteiso-C17:0) <=> fa12coa,Anteiso-C17:0 CoA Anteisoheptadecanoyl-CoA + AMP + Diphosphate in the cytosol. fatty-acid--CoA ligase (ANTEISO17) (EC 6.2.1.3), encoded by BE29_RS08440 or BE29_RS14790 or WP_001295492.1. MetaNetX MNXR27605.
- ATP + CoA + Fatty acid (Iso-C14:0) <=> AMP + fa1coa,Iso-C14:0 CoA Isotetradecanoyl-CoA + Diphosphate in the cytosol. fatty-acid--CoA ligase (ISO14) (EC 6.2.1.3), encoded by BE29_RS08440 or WP_001295492.1 or BE29_RS14790. MetaNetX MNXR27601.
- ATP + CoA + Fatty acid (Iso-C15:0) <=> AMP + fa3coa,Iso-C15:0 CoA Isopentadecanoyl-CoA + Diphosphate in the cytosol. fatty-acid--CoA ligase (ISO15) (EC 6.2.1.3), encoded by BE29_RS08440 or BE29_RS14790 or WP_001295492.1. MetaNetX MNXR27603.
- ATP + CoA + Fatty acid (iso-C16:0) <=> AMP + fa6coa,Iso-C16:0 CoA Isohexadecanoyl-CoA + Diphosphate in the cytosol. fatty-acid--CoA ligase (ISO16) (EC 6.2.1.3), encoded by WP_001295492.1 or BE29_RS14790 or BE29_RS08440. MetaNetX MNXR27604.
- ATP + CoA + Fatty acid (Iso-C17:0) <=> AMP + fa11coa, Iso-C17:0 CoA Isoheptadecanoyl-CoA + Diphosphate in the cytosol. fatty-acid--CoA ligase (ISO17) (EC 6.2.1.3), encoded by BE29_RS08440 or BE29_RS14790 or WP_001295492.1. MetaNetX MNXR27606.
- Acetoacetyl-CoA + H+ + NADH <=> (S)-3-hydroxybutanoyl-CoA(4-) + NAD+ in the cytosol. 3-hydroxyacyl-CoA dehydrogenase (acetoacetyl-CoA) (EC 1.1.1.35), encoded by ((BE29_RS11780 or BE29_RS03900) and unknown gene) or (BE29_RS11780 or BE29_RS03900). MetaNetX MNXR2899.
- 3-Oxohexanoyl-CoA + H+ + NADH <=> (S)-3-Hydroxyhexanoyl-CoA + NAD+ in the cytosol. 3-hydroxyacyl-CoA dehydrogenase (3-oxohexanoyl-CoA) (EC 1.1.1.35), encoded by ((BE29_RS03900 or BE29_RS11780) and unknown gene) or (BE29_RS11780 or BE29_RS03900). MetaNetX MNXR2901.
- 3-Oxooctanoyl-CoA + H+ + NADH <=> (S)-3-Hydroxyoctanoyl-CoA + NAD+ in the cytosol. 3-hydroxyacyl-CoA dehydrogenase (3-oxooctanoyl-CoA) (EC 1.1.1.35), encoded by ((BE29_RS03900 or BE29_RS11780) and unknown gene) or (BE29_RS03900 or BE29_RS11780). MetaNetX MNXR2902.
- (S)-3-Hydroxyoctanoyl-CoA <=> H2O + trans-Oct-2-enoyl-CoA in the cytosol. 3-hydroxyacyl-CoA dehydratase (3-hydroxyoctanoyl-CoA) (EC 4.2.1.17), encoded by BE29_RS03900 or BE29_RS11780. MetaNetX MNXR1867.
- 3-Oxodecanoyl-CoA + H+ + NADH <=> (S)-3-Hydroxydecanoyl-CoA + NAD+ in the cytosol. 3-hydroxyacyl-CoA dehydrogenase (3-oxodecanoyl-CoA) (EC 1.1.1.35), encoded by (unknown gene and (BE29_RS11780 or BE29_RS03900)) or (BE29_RS11780 or BE29_RS03900). MetaNetX MNXR2903.
- (S)-3-Hydroxydecanoyl-CoA <=> trans-Dec-2-enoyl-CoA + H2O in the cytosol. 3-hydroxyacyl-CoA dehydratase (3-hydroxydecanoyl-CoA) (EC 4.2.1.17), encoded by BE29_RS11780 or BE29_RS03900. MetaNetX MNXR1868.
- 3-Oxododecanoyl-CoA + H+ + NADH <=> (S)-3-Hydroxydodecanoyl-CoA + NAD+ in the cytosol. 3-hydroxyacyl-CoA dehydrogenase (3-oxododecanoyl-CoA) (EC 1.1.1.35), encoded by ((BE29_RS11780 or BE29_RS03900) and unknown gene) or (BE29_RS11780 or BE29_RS03900). MetaNetX MNXR2904.
- (S)-3-Hydroxydodecanoyl-CoA <=> trans-Dodec-2-enoyl-CoA + H2O in the cytosol. 3-hydroxyacyl-CoA dehydratase (3-hydroxydodecanoyl-CoA) (EC 4.2.1.17), encoded by BE29_RS03900 or BE29_RS11780. MetaNetX MNXR1869.
- 3-Oxotetradecanoyl-CoA + H+ + NADH <=> (S)-3-Hydroxytetradecanoyl-CoA + NAD+ in the cytosol. 3-hydroxyacyl-CoA dehydrogenase (3-oxotetradecanoyl-CoA) (EC 1.1.1.35), encoded by (unknown gene and (BE29_RS11780 or BE29_RS03900)) or (BE29_RS03900 or BE29_RS11780). MetaNetX MNXR2905.
- (S)-3-Hydroxytetradecanoyl-CoA <=> H2O + trans-Tetradec-2-enoyl-CoA in the cytosol. 3-hydroxyacyl-CoA dehydratase (3-hydroxytetradecanoyl-CoA) (EC 4.2.1.17), encoded by BE29_RS11780 or BE29_RS03900. MetaNetX MNXR1870.
- 3-oxopalmitoyl-CoA(4-) + H+ + NADH <=> (S)-3-Hydroxyhexadecanoyl-CoA + NAD+ in the cytosol. 3-hydroxyacyl-CoA dehydrogenase (3-oxohexadecanoyl-CoA) (EC 1.1.1.35), encoded by ((BE29_RS11780 or BE29_RS03900) and unknown gene) or (BE29_RS03900 or BE29_RS11780). MetaNetX MNXR2906.
- (S)-3-Hydroxyhexadecanoyl-CoA <=> H2O + trans-Hexadec-2-enoyl-CoA in the cytosol. 3-hydroxyacyl-CoA dehydratase (3-hydroxyhexadecanoyl-CoA) (EC 4.2.1.17), encoded by BE29_RS11780 or BE29_RS03900. MetaNetX MNXR1871.
- (3S)-3-Hydroxyadipyl-CoA + NAD+ => H+ + NADH + 3-Oxoadipyl-CoA in the cytosol. 3-hydroxyadipyl-CoA dehydrogenase (NADH) (EC 1.1.1.35), encoded by ((BE29_RS03900 or BE29_RS11780) and unknown gene) or (BE29_RS11780 or BE29_RS03900). MetaNetX MNXR60328.
- docosanoylcoa + H2O <=> CoA + Behenic acid + H+ in the cytosol. Palmitoyl Coenzyme A Hydrolase, encoded by BE29_RS12635 or WP_000419057.1 or BE29_RS22900. MetaNetX MNXR103463.
- H2O + tetracosanoyl-CoA (n-C24:0CoA) <=> CoA + H+ + lignocerate in the cytosol. Palmitoyl Coenzyme A Hydrolase (EC 3.1.2.2), encoded by BE29_RS12635 or WP_000419057.1 or BE29_RS22900.
- H2O + nervonyl coenzyme A <=> CoA + H+ + nervonate in the cytosol. RE3237, encoded by BE29_RS22900 or BE29_RS12635 or WP_000419057.1. MetaNetX MNXR103843.
- 11-cis-eicosenoyl-CoA + H2O <=> Eicosenoic acid + CoA + H+ in the cytosol. RE3238, encoded by BE29_RS12635 or WP_000419057.1 or BE29_RS22900. MetaNetX MNXR103844.
- cis-13-docosenoyl-CoA + H2O <=> CoA + docosenoic acid (C22:1) + H+ in the cytosol. RE3239, encoded by BE29_RS12635 or WP_000419057.1 or BE29_RS22900. MetaNetX MNXR103845.

Genes: BE29_RS18625, BE29_RS01795, BE29_RS18615, BE29_RS18635, BE29_RS11860, BE29_RS17510, BE29_RS03900, BE29_RS11780, BE29_RS01805, BE29_RS08440, BE29_RS14790, WP_001295492.1, BE29_RS12635, WP_000419057.1, BE29_RS22900

Subsystem: Fatty acid synthesis